Cardiolipin Biosynthesis CL(a-13:0/i-21:0/a-25:0/a-15:0)[rac] (SMP0481834)

Organism: Homo sapiens
Category: Metabolite Pathway / Metabolic

Summary:
Cardiolipin (CL) is an important component of the inner mitochondrial membrane where it constitutes about 20% of the total lipid composition. It is essential for the optimal function of numerous enzymes that are involved in mitochondrial energy metabolism (Wikipedia). Cardiolipin biosynthesis occurs mainly in the mitochondria, but there also exists an alternative synthesis route for CDP-diacylglycerol that takes place in the endoplasmic reticulum. This second route may supplement this pathway. All membrane-localized enzymes are coloured dark green in the image. First, dihydroxyacetone phosphate (or glycerone phosphate) from glycolysis is used by the cytosolic enzyme glycerol-3-phosphate dehydrogenase [NAD(+)] to synthesize sn-glycerol 3-phosphate. Second, the mitochondrial outer membrane enzyme glycerol-3-phosphate acyltransferase esterifies an acyl-group to the sn-1 position of sn-glycerol 3-phosphate to form 1-acyl-sn-glycerol 3-phosphate (lysophosphatidic acid or LPA). Third, the enzyme 1-acyl-sn-glycerol-3-phosphate acyltransferase converts LPA into phosphatidic acid (PA or 1,2-diacyl-sn-glycerol 3-phosphate) by esterifying an acyl-group to the sn-2 position of the glycerol backbone. PA is then transferred to the inner mitochondrial membrane to continue cardiolipin synthesis. Fourth, magnesium-dependent phosphatidate cytidylyltransferase catalyzes the conversion of PA into CDP-diacylglycerol. Fifth, CDP-diacylglycerol--glycerol-3-phosphate 3-phosphatidyltransferase synthesizes phosphatidylglycerophosphate (PGP). Sixth, phosphatidylglycerophosphatase and protein-tyrosine phosphatase dephosphorylates PGP to form phosphatidylglycerol (PG). Last, cardiolipin synthase catalyzes the synthesis of cardiolipin by transferring a phosphatidyl group from a second CDP-diacylglycerol to PG. It requires a divalent metal cation cofactor.

Proteins:
Glycerol-3-phosphate dehydrogenase [NAD(+)], cytoplasmic (GPD1, P21695); 1-Acyl-sn-glycerol-3-phosphate acyltransferase epsilon (AGPAT5, Q9NUQ2); Phosphatidate cytidylyltransferase 2 (CDS2, O95674); CDP-diacylglycerol--glycerol-3-phosphate 3-phosphatidyltransferase, mitochondrial (PGS1, Q32NB8); Phosphatidylglycerophosphatase and protein-tyrosine phosphatase 1 (PTPMT1, Q8WUK0); Cardiolipin synthase (CRLS1, Q9UJA2); Glycerol-3-phosphate acyltransferase

Genes in the diagram:
GPAM

Metabolites:
Anteisotridecanoyl-CoA; CDP-DG(a-13:0/i-21:0); CDP-DG(a-25:0/a-15:0); Coenzyme A; Cytidine monophosphate; Cytidine triphosphate; Dihydroxyacetone phosphate; Glycerol 3-phosphate; Hydrogen Ion; Isoheneicosanoyl-CoA; LysoPA(a-13:0/0:0); NAD; NADH; PA(a-13:0/i-21:0); PG(16:0/16:0); PGP(a-13:0/i-21:0); Phosphate; Pyrophosphate; Water

Reactions among these elements:
1. Dihydroxyacetone phosphate + NADH => Glycerol 3-phosphate + NAD; enzyme: Glycerol-3-phosphate dehydrogenase [NAD(+)], cytoplasmic (GPD1)
2. Anteisotridecanoyl-CoA + Glycerol 3-phosphate => Coenzyme A + LysoPA(a-13:0/0:0); enzyme: Glycerol-3-phosphate acyltransferase (GPAM)
3. LysoPA(a-13:0/0:0) + Isoheneicosanoyl-CoA => PA(a-13:0/i-21:0) + Coenzyme A; enzyme: 1-Acyl-sn-glycerol-3-phosphate acyltransferase epsilon (AGPAT5)
4. Cytidine triphosphate + PA(a-13:0/i-21:0) => Pyrophosphate + CDP-DG(a-13:0/i-21:0); enzyme: Phosphatidate cytidylyltransferase 2 (CDS2)
5. CDP-DG(a-13:0/i-21:0) + Glycerol 3-phosphate => PGP(a-13:0/i-21:0) + Cytidine monophosphate; enzyme: CDP-diacylglycerol--glycerol-3-phosphate 3-phosphatidyltransferase, mitochondrial (PGS1)

References:
PMID 16678169, PMID 21173190, PMID 22409430, PMID 16460752, PMID 24549054, PMID 7772607, PMID 14702039, PMID 17974005